One subsystem of Lactobacillus sp. HMSC072E07 (Tjmoutinho/Lactobacillus), a genome-scale metabolic model of Lactobacillus sp. HMSC072E07: 6 reactions and 1 gene.
The model file names no subsystems; reactions are grouped by the subsystem or pathway that their identifiers have in BiGG, VMH, KEGG or MetaCyc, so a group may be only a fragment of its pathway.

1. hydroxycinnamoyl-CoA:anthocyanidin 3,5-diglucoside 5-O-glucoside-6'''-O-hydroxycinnamoyltransferase, EC 2.3.1.153
   4-Coumaroyl-CoA + Pelargonin ⇌ CoA + Pelargonidin 3-O-beta-D-glucoside 5-O-(6-coumaroyl-beta-D-glucoside)  (cytosol)
   Genes: 1715100_._3_._peg_._1556

2. hydroxycinnamoyl-CoA:anthocyanidin 3,5-diglucoside 5-O-glucoside-6'''-O-hydroxycinnamoyltransferase, EC 2.3.1.153
   Caffeoyl-CoA + Cyanin ⇌ CoA + Cyanidin 3-glucoside 5-caffeoylglucoside  (cytosol)
   Genes: 1715100_._3_._peg_._1556

3. hydroxycinnamoyl-CoA:anthocyanidin 3,5-diglucoside 5-O-glucoside-6'''-O-hydroxycinnamoyltransferase, EC 2.3.1.153
   Caffeoyl-CoA + Delphin ⇌ CoA + Delphinidin 3-glucoside 5-caffoyl-glucoside  (cytosol)
   Genes: 1715100_._3_._peg_._1556

4. hydroxycinnamoyl-CoA:anthocyanidin 3,5-diglucoside 5-O-glucoside-6'''-O-hydroxycinnamoyltransferase, EC 2.3.1.153
   4-Coumaroyl-CoA + Delphin ⇌ CoA + Delphinidin 3-O-beta-D-glucoside 5-O-(6-coumaroyl-beta-D-glucoside)  (cytosol)
   Genes: 1715100_._3_._peg_._1556

5. hydroxycinnamoyl-CoA:anthocyanidin 3,5-diglucoside 5-O-glucoside-6'''-O-hydroxycinnamoyltransferase, EC 2.3.1.153
   Caffeoyl-CoA + Pelargonin ⇌ CoA + Pelargonidin 3-glucoside 5-caffeoylglucoside  (cytosol)
   Genes: 1715100_._3_._peg_._1556

6. hydroxycinnamoyl-CoA:anthocyanidin 3,5-diglucoside 5-O-glucoside-6'''-O-hydroxycinnamoyltransferase, EC 2.3.1.153
   4-Coumaroyl-CoA + Cyanin ⇌ CoA + Cyanidin 3-O-beta-D-glucoside 5-O-(6-coumaroyl-beta-D-glucoside)  (cytosol)
   Genes: 1715100_._3_._peg_._1556

Subsystem: Anthocyanin biosynthesis